glucosylglycerol biosynthesis in an organism or community that the file does not name
Subsystem of GCA_014131695.1 (dienerlab/2026_strain_course), a genome-scale metabolic model of an organism or community that the file does not name. It holds 8 reactions and 4 genes.

1. sn-Glycerol-3-phosphate:NAD+ 2-oxidoreductase, EC 1.1.1.94
   H+ + NADH + Glycerone-phosphate -> NAD + Glycerol-3-phosphate  (cytosol)
   Genes: CP036346_1_971

2. sn-Glycerol-3-phosphate:NADP+ 2-oxidoreductase, EC 1.1.1.94
   H+ + NADPH + Glycerone-phosphate -> NADP + Glycerol-3-phosphate  (cytosol)
   Genes: CP036346_1_971

3. ATP:alpha-D-glucose-1-phosphate adenylyltransferase, EC 2.7.7.27
   ATP + Glucose-1-phosphate <-> PPi + ADPglucose  (cytosol)
   Genes: CP036346_1_2625

4. alpha-D-Glucose 1-phosphate 1,6-phosphomutase, EC 5.4.2.2
   Glucose-1-phosphate <-> D-glucose-6-phosphate  (cytosol)
   Genes: CP036346_1_2139

5. D-Ribose 1,5-phosphomutase, EC 5.4.2.2
   Ribose 1-phosphate <-> ribose-5-phosphate  (cytosol)
   Genes: CP036346_1_1524 or CP036346_1_2139

6. alpha-D-Hexose 1-phosphate 1,6-phosphomutase, EC 5.4.2.2
   alpha-D-Hexose 1-phosphate <-> alpha-D-Hexose 6-phosphate  (cytosol)
   Genes: CP036346_1_2139

7. alpha-D-glucose 1,6-phosphomutase, EC 5.4.2.2
   Glucose-1-phosphate <-> beta-D-Glucose 6-phosphate  (cytosol)
   Genes: CP036346_1_2139

8. D-Ribose 1,5-phosphomutase, EC 5.4.2.2
   Ribose 1-phosphate <-> alpha-D-Ribose 5-phosphate  (cytosol)
   Genes: CP036346_1_1524 or CP036346_1_2139